One subsystem of akk_GCF_000020225.1 (Zhangjyfree/fast-mic-manuscript), a genome-scale metabolic model of an organism or community that the file does not name: 4 reactions and 3 genes.

reaction | equation | compartment | EC | gene rule | PMID
L-Glutamate:ammonia ligase (ADP-forming) | NH3 + ATP + L-Glutamate -> Phosphate + H+ + ADP + L-Glutamine | cytosol | 6.3.1.2 | NC_010655_1_1254 or NC_010655_1_1260 | -
L-Aspartate ammonia-lyase | L-Aspartate -> NH3 + Fumarate | cytosol | 3.5.1.38, 3.5.1.2 | NC_010655_1_39 | -
glutamine synthetase, putative | NH3 + ATP + Undecaprenyl-diphospho-N-acetylmuramoyl-(N-acetylglucosamine)-L-alanyl-D-glutamyl-L-lysyl-D-alanyl-D-alanine -> Phosphate + H+ + ADP + Undecaprenyl-diphospho-N-acetylmuramoyl-(N-acetylglucosamine)-L-alanyl-D-glutaminyl-L-lysyl-D-alanyl-D-alanine | cytosol | 6.3.1.2 | NC_010655_1_1254 or NC_010655_1_1260 | -
glutamine synthetase, putative | NH3 + ATP + Undecaprenyl-diphospho-N-acetylmuramoyl--N-acetylglucosamine-L-ala-D-glu-meso-2-6-diaminopimeloyl-D-ala-D-ala -> Phosphate + H+ + ADP + Undecaprenyl-diphospho-N-acetylmuramoyl-(N-acetylglucosamine)-L-alanyl-D-glutaminyl-meso-2,6-diaminopimeloyl-D-alanyl-D-alanine | cytosol | 6.3.1.2 | NC_010655_1_1254 or NC_010655_1_1260 | -

Genes: NC_010655_1_1254, NC_010655_1_1260, NC_010655_1_39

Subsystem: L-aspartate degradation II (aerobic)